queuosine biosynthesis in an organism or community that the file does not name
Subsystem of Generated by homology with MetaCyc database (JunGeng/Microbiota-D3), a genome-scale metabolic model of an organism or community that the file does not name. It holds 3 reactions and 3 genes.

1. tRNA-guanine transglycosylase, EC 2.4.2.29
   preQ1 + 16S rRNA guanine => guanine + a 7-aminomethyl-7-deazaguanine at position 34 of a tRNA containing GUN anticodon  (system)
   Genes: WP_005356855.1

2. tRNA preQ134 S-adenosylmethionine ribosyltransferase-isomerase, EC 2.4.99.17
   S-Adenosyl-L-methionine + a 7-aminomethyl-7-deazaguanine at position 34 of a tRNA containing GUN anticodon => adenine + L-methionine + H+ + a tRNA epoxyqueuosine  (system)
   Genes: WP_026347309.1

3. epoxyqueuosine reductase, EC 1.17.99.6
   A(H2) + a tRNA epoxyqueuosine => an oxidized electron carrier + H2O + a queuosine34 in tRNA  (system)
   Genes: WP_005353294.1